A KEGG organism pathway
Organism: Candidatus Jettenia sp. (Prokaryotes > Bacteria > Planctomycetota > Jettenia)
The steps and any description are KEGG's general ones. This genome's genes are matched to them by orthology.
Only part of this genome's gene assignments is listed here.

[Reaction sequence 1]
(1) beta-D-Glucose 6-phosphate => D-Glucono-1,5-lactone 6-phosphate. beta-D-Glucose 6-phosphate + NADP+ <=> D-Glucono-1,5-lactone 6-phosphate + NADPH + H+ (R02736, EC 1.1.1.363, 1.1.1.49). Catalysed by glucose-6-phosphate 1-dehydrogenase: zwf (L3J17_10015). Alternatively: beta-D-Glucose 6-phosphate + NAD+ <=> D-Glucono-1,5-lactone 6-phosphate + NADH + H+ (R10907, EC 1.1.1.363). Catalysed by glucose-6-phosphate 1-dehydrogenase: zwf.
(2) D-Glucono-1,5-lactone 6-phosphate => 6-Phospho-D-gluconate. D-Glucono-1,5-lactone 6-phosphate + H2O <=> 6-Phospho-D-gluconate (R02035, EC 3.1.1.31). Catalysed by 6-phosphogluconolactonase: pgl (L3J17_10020).
(3) 6-Phospho-D-gluconate => D-Ribulose 5-phosphate. 6-Phospho-D-gluconate + NADP+ <=> D-Ribulose 5-phosphate + CO2 + NADPH + H+ (R01528, EC 1.1.1.44). Catalysed by 6-phosphogluconate dehydrogenase: gnd (L3J17_10010). Alternatively: 6-Phospho-D-gluconate + NAD+ <=> D-Ribulose 5-phosphate + CO2 + NADH + H+ (R10221, EC 1.1.1.343). Catalysed by 6-phosphogluconate dehydrogenase: gnd.
(4) D-Ribulose 5-phosphate <=> D-Xylulose 5-phosphate (R01529, EC 5.1.3.1). Catalysed by ribulose-phosphate 3-epimerase: rpe (L3J17_11360).
(5) From the product of step 3: D-Ribulose 5-phosphate <=> D-Ribose 5-phosphate. D-Ribose 5-phosphate <=> D-Ribulose 5-phosphate (R01056, EC 5.3.1.6). Catalysed by ribose 5-phosphate isomerase B: rpiB (L3J17_10005), rpiB (L3J17_10145).
(6) D-Ribose 5-phosphate + D-Xylulose 5-phosphate <=> Sedoheptulose 7-phosphate + D-Glyceraldehyde 3-phosphate. Sedoheptulose 7-phosphate + D-Glyceraldehyde 3-phosphate <=> D-Ribose 5-phosphate + D-Xylulose 5-phosphate (R01641, EC 2.2.1.1). Catalysed by transketolase: tkt (L3J17_01630), L3J17_06525, L3J17_06530.
(7) Sedoheptulose 7-phosphate + D-Glyceraldehyde 3-phosphate <=> D-Erythrose 4-phosphate + D-Fructose 6-phosphate (R08575, EC 2.2.1.2). Catalysed by transaldolase: fsa (L3J17_16320); transaldolase / glucose-6-phosphate isomerase: L3J17_01625.
(8) D-Erythrose 4-phosphate + D-Xylulose 5-phosphate <=> D-Fructose 6-phosphate + D-Glyceraldehyde 3-phosphate. D-Fructose 6-phosphate + D-Glyceraldehyde 3-phosphate <=> D-Erythrose 4-phosphate + D-Xylulose 5-phosphate (R01067, EC 2.2.1.1). Catalysed by transketolase: tkt, L3J17_06525, L3J17_06530.
(9) D-Fructose 6-phosphate <=> alpha-D-Glucose 6-phosphate. alpha-D-Glucose 6-phosphate <=> D-Fructose 6-phosphate (R13199, EC 5.3.1.9). Catalysed by transaldolase / glucose-6-phosphate isomerase: L3J17_01625.
(10) alpha-D-Glucose 6-phosphate <=> beta-D-Glucose 6-phosphate (R02739, EC 5.3.1.9). Catalysed by transaldolase / glucose-6-phosphate isomerase: L3J17_01625.

[Reaction sequence 2]
(1) alpha-D-Glucose => alpha-D-Glucose 6-phosphate. ATP + alpha-D-Glucose <=> ADP + alpha-D-Glucose 6-phosphate (R01786, EC 2.7.1.2). Catalysed by glucokinase: L3J17_05035.
(2) alpha-D-Glucose 6-phosphate <=> D-Fructose 6-phosphate. Reaction R13199 (L3J17_01625), as in step 9 of reaction sequence 1.
(3) D-Fructose 6-phosphate => D-Fructose 1,6-bisphosphate. ATP + D-Fructose 6-phosphate <=> ADP + D-Fructose 1,6-bisphosphate (R00756, EC 2.7.1.11). Catalysed by 6-phosphofructokinase 2: L3J17_15500; ATP-dependent phosphofructokinase / diphosphate-dependent phosphofructokinase: L3J17_09890.
(4) D-Fructose 1,6-bisphosphate <=> Glycerone phosphate + D-Glyceraldehyde 3-phosphate (R01068, EC 4.1.2.13). Catalysed by fructose-bisphosphate aldolase, class II: L3J17_08185; fructose-bisphosphate aldolase, class I: L3J17_08695.
(5) Glycerone phosphate <=> D-Glyceraldehyde 3-phosphate. D-Glyceraldehyde 3-phosphate <=> Glycerone phosphate (R01015, EC 5.3.1.1). Catalysed by triosephosphate isomerase (TIM): tpiA (L3J17_01280).
(6) D-Glyceraldehyde 3-phosphate <=> 3-Phospho-D-glyceroyl phosphate. D-Glyceraldehyde 3-phosphate + Orthophosphate + NAD+ <=> 3-Phospho-D-glyceroyl phosphate + NADH + H+ (R01061, EC 1.2.1.12). Catalysed by glyceraldehyde 3-phosphate dehydrogenase (phosphorylating): gap (L3J17_11370), gap (L3J17_15530).
(7) 3-Phospho-D-glyceroyl phosphate <=> 3-Phospho-D-glycerate. ATP + 3-Phospho-D-glycerate <=> ADP + 3-Phospho-D-glyceroyl phosphate (R01512, EC 2.7.2.3). Catalysed by phosphoglycerate kinase: L3J17_11365.
(8) 3-Phospho-D-glycerate <=> 2-Phospho-D-glycerate. 2-Phospho-D-glycerate <=> 3-Phospho-D-glycerate (R01518, EC 5.4.2.12). Catalysed by 2,3-bisphosphoglycerate-independent phosphoglycerate mutase: L3J17_09155, L3J17_13290.
(9) 2-Phospho-D-glycerate <=> Phosphoenolpyruvate. 2-Phospho-D-glycerate <=> Phosphoenolpyruvate + H2O (R00658, EC 4.2.1.11). Catalysed by enolase 1/2/3: eno (L3J17_02925).
(10) Phosphoenolpyruvate => Pyruvate. ATP + Pyruvate <=> ADP + Phosphoenolpyruvate (R00200, EC 2.7.1.40). Catalysed by pyruvate kinase: pyk (L3J17_10545).

[Reaction sequence 3 (genes listed for only part of it)]
(1) Acetyl-CoA + Oxaloacetate <=> Citrate. Citrate + CoA <=> Acetyl-CoA + H2O + Oxaloacetate (R00351, EC 2.3.3.3). Catalysed by citrate (Re)-synthase: L3J17_04545.
(2) Citrate => Isocitrate. Citrate <=> cis-Aconitate + H2O (R01325, EC 4.2.1.3). Catalysed by aconitate hydratase: L3J17_08050. Then: Isocitrate <=> cis-Aconitate + H2O (R01900, EC 4.2.1.3). Catalysed by aconitate hydratase: L3J17_08050. Alternatively: Citrate <=> Isocitrate (R01324, EC 4.2.1.3). Catalysed by aconitate hydratase: L3J17_08050.
(3) Isocitrate => 2-Oxoglutarate. Isocitrate + NADP+ <=> Oxalosuccinate + NADPH + H+ (R01899, EC 1.1.1.42). Catalysed by isocitrate dehydrogenase: icd (L3J17_13625). Then: Oxalosuccinate <=> 2-Oxoglutarate + CO2 (R00268, EC 1.1.1.42). Catalysed by isocitrate dehydrogenase: icd. Alternatively: Isocitrate + NADP+ <=> 2-Oxoglutarate + CO2 + NADPH + H+ (R00267, EC 1.1.1.42). Catalysed by isocitrate dehydrogenase: icd.
(4) 2-Oxoglutarate + Enzyme N6-(lipoyl)lysine => [Dihydrolipoyllysine-residue succinyltransferase] S-succinyldihydrolipoyllysine. Reaction R00621 then R03316 or R01700.
(5) [Dihydrolipoyllysine-residue succinyltransferase] S-succinyldihydrolipoyllysine => Succinyl-CoA + Enzyme N6-(dihydrolipoyl)lysine. Reaction R02570.
(6) Enzyme N6-(dihydrolipoyl)lysine => Enzyme N6-(lipoyl)lysine. Enzyme N6-(dihydrolipoyl)lysine + NAD+ <=> Enzyme N6-(lipoyl)lysine + NADH + H+ (R07618, EC 1.8.1.4). Catalysed by dihydrolipoyl dehydrogenase: lpdA (L3J17_01810).
* Alternative to steps 4-5: 2-Oxoglutarate <=> Succinyl-CoA. 2 Reduced ferredoxin + Succinyl-CoA + CO2 + 2 H+ <=> 2 Oxidized ferredoxin + 2-Oxoglutarate + CoA (R01197, EC 1.2.7.11, 1.2.7.3). Catalysed by 2-oxoglutarate/2-oxoacid ferredoxin oxidoreductase subunit alpha: L3J17_04220, L3J17_04525, L3J17_08660; 2-oxoglutarate/2-oxoacid ferredoxin oxidoreductase subunit beta: L3J17_03230, L3J17_04215, L3J17_04520, L3J17_08665; 2-oxoglutarate ferredoxin oxidoreductase subunit delta: L3J17_04225, L3J17_04530; 2-oxoglutarate ferredoxin oxidoreductase subunit gamma: L3J17_04205.
(7) Succinyl-CoA <=> Succinate. ATP + Succinate + CoA <=> ADP + Orthophosphate + Succinyl-CoA (R00405, EC 6.2.1.5). Catalysed by succinyl-CoA synthetase alpha subunit: sucD (L3J17_04535); succinyl-CoA synthetase beta subunit: sucC (L3J17_04540).
(8) Succinate <=> Fumarate. Quinone + Succinate <=> Hydroquinone + Fumarate (R02164, EC 1.3.5.1). Catalysed by succinate dehydrogenase flavoprotein subunit: L3J17_13595; succinate dehydrogenase iron-sulfur subunit: L3J17_15175; succinate dehydrogenase cytochrome b subunit: sdhC (L3J17_13605).
(9) Fumarate <=> (S)-Malate. (S)-Malate <=> Fumarate + H2O (R01082, EC 4.2.1.2). Catalysed by fumarate hydratase subunit alpha: L3J17_13280; fumarate hydratase subunit beta: L3J17_13285.
(10) (S)-Malate <=> Oxaloacetate. (S)-Malate + NAD+ <=> Oxaloacetate + NADH + H+ (R00342, EC 1.1.1.37). Catalysed by malate dehydrogenase: mdh (L3J17_13620).

[Reaction sequence 4]
(1) CO2 <=> CO. CO + H2O + 2 Oxidized ferredoxin <=> CO2 + 2 Reduced ferredoxin + 2 H+ (R07157, EC 1.2.7.4). Catalysed by anaerobic carbon-monoxide dehydrogenase iron sulfur subunit: L3J17_04340; anaerobic carbon-monoxide dehydrogenase catalytic subunit: cooS (L3J17_07160).
(2) From the substrate of step 1: CO2 => Formate. Formate + NADP+ <=> CO2 + NADPH + H+ (R00134, EC 1.17.1.10). Catalysed by formate dehydrogenase (NADP+) alpha subunit: L3J17_07505, fdhF (L3J17_14530).
(3) Formate + Tetrahydrofolate => 10-Formyltetrahydrofolate. Tetrahydrofolate + Formate + ATP <=> ADP + Orthophosphate + 10-Formyltetrahydrofolate (R00943, EC 6.3.4.3). Catalysed by formate--tetrahydrofolate ligase: L3J17_07795.
(4) 10-Formyltetrahydrofolate => 5,10-Methenyltetrahydrofolate. 5,10-Methenyltetrahydrofolate + H2O <=> 10-Formyltetrahydrofolate + H+ (R01655, EC 3.5.4.9). Catalysed by methylenetetrahydrofolate dehydrogenase (NADP+) / methenyltetrahydrofolate cyclohydrolase: L3J17_02035, folD (L3J17_08045).
(5) 5,10-Methenyltetrahydrofolate => 5,10-Methylenetetrahydrofolate. 5,10-Methylenetetrahydrofolate + NADP+ <=> 5,10-Methenyltetrahydrofolate + NADPH (R01220, EC 1.5.1.5). Catalysed by methylenetetrahydrofolate dehydrogenase (NADP+) / methenyltetrahydrofolate cyclohydrolase: L3J17_02035, folD.
(6) 5,10-Methylenetetrahydrofolate => 5-Methyltetrahydrofolate. 5-Methyltetrahydrofolate + NAD+ <=> 5,10-Methylenetetrahydrofolate + NADH + H+ (R07168, EC 1.5.1.54). Catalysed by methylenetetrahydrofolate reductase (NADH): L3J17_09770.
(7) CO + 5-Methyltetrahydrofolate => Tetrahydrofolate + Acetyl-CoA. 5-Methyltetrahydrofolate + Co(I) corrinoid protein + H+ <=> Methyl-Co(III) corrinoid protein + Tetrahydrofolate (R02289, EC 2.1.1.258). Catalysed by 5-methyltetrahydrofolate corrinoid/iron sulfur protein methyltransferase: L3J17_07120. Then: Acetyl-CoA + Co(I) corrinoid protein + H+ <=> CO + Methyl-Co(III) corrinoid protein + CoA (R08433, EC 2.3.1.169). Catalysed by acetyl-CoA synthase: cdhC (L3J17_07150). Alternatively: Tetrahydrofolate + Acetyl-CoA <=> 5-Methyltetrahydrofolate + CoA + CO (R10243, EC 2.1.1.258, 2.3.1.169). Catalysed by acetyl-CoA decarbonylase/synthase, CODH/ACS complex subunit delta: L3J17_07125; acetyl-CoA decarbonylase/synthase, CODH/ACS complex subunit gamma: L3J17_07140; acetyl-CoA synthase: cdhC; 5-methyltetrahydrofolate corrinoid/iron sulfur protein methyltransferase: L3J17_07120.

[Reaction sequence 5]
(1) D-Ribulose 5-phosphate + Formaldehyde <=> D-arabino-Hex-3-ulose 6-phosphate (R05338, EC 4.1.2.43). Catalysed by 3-hexulose-6-phosphate synthase / 6-phospho-3-hexuloisomerase: L3J17_12540.
(2) D-arabino-Hex-3-ulose 6-phosphate <=> D-Fructose 6-phosphate (R05339, EC 5.3.1.27). Catalysed by 6-phospho-3-hexuloisomerase: hxlB (L3J17_14955); 3-hexulose-6-phosphate synthase / 6-phospho-3-hexuloisomerase: L3J17_12540.
(3) D-Fructose 6-phosphate => D-Fructose 1,6-bisphosphate. Reaction R00756 (L3J17_15500, L3J17_09890), as in step 3 of reaction sequence 2.
(4) D-Fructose 1,6-bisphosphate <=> D-Glyceraldehyde 3-phosphate. Reaction R01068 (L3J17_08185, L3J17_08695), as in step 4 of reaction sequence 2.

[Reaction sequence 6]
(1) Glycine + Lipoylprotein <=> [Protein]-S8-aminomethyldihydrolipoyllysine + CO2 (R03425, EC 1.4.4.2). Catalysed by glycine cleavage system P protein (glycine dehydrogenase) subunit 1: gcvPA (L3J17_08625); glycine cleavage system P protein (glycine dehydrogenase) subunit 2: gcvPB (L3J17_08620).
(2) [Protein]-S8-aminomethyldihydrolipoyllysine + Tetrahydrofolate <=> Dihydrolipoylprotein + 5,10-Methylenetetrahydrofolate + Ammonia (R04125, EC 2.1.2.10). Catalysed by glycine cleavage system T protein (aminomethyltransferase): gcvT (L3J17_05740).
(3) Dihydrolipoylprotein => Lipoylprotein. Dihydrolipoylprotein + NAD+ <=> Lipoylprotein + NADH + H+ (R03815, EC 1.8.1.4). Catalysed by dihydrolipoyl dehydrogenase: lpdA.
(4) From the substrate of step 2: Glycine + Tetrahydrofolate => Ammonia + 5,10-Methylenetetrahydrofolate. Glycine + Tetrahydrofolate + NAD+ <=> 5,10-Methylenetetrahydrofolate + Ammonia + CO2 + NADH + H+ (R01221, EC 1.4.1.27). Catalysed by glycine cleavage system P protein (glycine dehydrogenase) subunit 1: gcvPA; glycine cleavage system P protein (glycine dehydrogenase) subunit 2: gcvPB; dihydrolipoyl dehydrogenase: lpdA; glycine cleavage system T protein (aminomethyltransferase): gcvT; glycine cleavage system H protein: L3J17_05175, gcvH (L3J17_05735).

[Reaction sequence 7 (genes listed for only part of it)]
(1) Pyruvate + Thiamin diphosphate => 2-(alpha-Hydroxyethyl)thiamine diphosphate. Reaction R00014.
(2) 2-(alpha-Hydroxyethyl)thiamine diphosphate + Enzyme N6-(lipoyl)lysine => [Dihydrolipoyllysine-residue acetyltransferase] S-acetyldihydrolipoyllysine + Thiamin diphosphate. Reaction R03270.
(3) [Dihydrolipoyllysine-residue acetyltransferase] S-acetyldihydrolipoyllysine => Acetyl-CoA + Enzyme N6-(dihydrolipoyl)lysine. Reaction R02569.
* Alternative to steps 1-3: Pyruvate => Acetyl-CoA. Pyruvate + CoA + NAD+ <=> Acetyl-CoA + CO2 + NADH + H+ (R00209, EC 1.2.1.104). Catalysed by dihydrolipoyl dehydrogenase: lpdA. Alternatively: 2 Reduced ferredoxin + Acetyl-CoA + CO2 + 2 H+ <=> 2 Oxidized ferredoxin + Pyruvate + CoA (R01196, EC 1.2.7.1, 1.2.7.11). Catalysed by pyruvate ferredoxin oxidoreductase alpha subunit: L3J17_05025, porA (L3J17_06220); pyruvate ferredoxin oxidoreductase beta subunit: L3J17_05020, L3J17_06225; pyruvate ferredoxin oxidoreductase delta subunit: L3J17_06215; pyruvate ferredoxin oxidoreductase gamma subunit: L3J17_05030, L3J17_06210; 2-oxoglutarate/2-oxoacid ferredoxin oxidoreductase subunit alpha: L3J17_04220, L3J17_04525, L3J17_08660; 2-oxoglutarate/2-oxoacid ferredoxin oxidoreductase subunit beta: L3J17_03230, L3J17_04215, L3J17_04520, L3J17_08665; pyruvate-ferredoxin/flavodoxin oxidoreductase: nifJ (L3J17_13780). Alternatively: Pyruvate + CoA + Oxidized flavodoxin <=> Acetyl-CoA + CO2 + Reduced flavodoxin (R10866, EC 1.2.8.1). Catalysed by pyruvate-ferredoxin/flavodoxin oxidoreductase: nifJ.
(4) Enzyme N6-(dihydrolipoyl)lysine => Enzyme N6-(lipoyl)lysine. Reaction R07618 (lpdA), as in step 6 of reaction sequence 3.

[Reaction sequence 8]
(1) L-Serine => O-Acetyl-L-serine. L-Serine + Acetyl-CoA <=> O-Acetyl-L-serine + CoA (R00586, EC 2.3.1.30). Catalysed by serine O-acetyltransferase: cysE (L3J17_14610).
(2) O-Acetyl-L-serine + Hydrogen sulfide => L-Cysteine. O-Acetyl-L-serine + Hydrogen sulfide <=> L-Cysteine + Acetate (R00897, EC 2.5.1.47). Catalysed by cysteine synthase: cysK (L3J17_14615).

[Reaction sequence 9 (genes listed for only part of it)]
(1) Acetyl-CoA <=> Pyruvate. Reaction R01196 (L3J17_05025, porA, L3J17_05020, L3J17_06225, L3J17_06215, L3J17_05030, L3J17_06210, L3J17_04220, L3J17_04525, L3J17_08660, L3J17_03230, L3J17_04215, L3J17_04520, L3J17_08665, nifJ), as in the alternative to steps 1-3 of reaction sequence 7. Alternatively: Reaction R10866 (nifJ), as in the alternative to steps 1-3 of reaction sequence 7.
(2) Pyruvate => Phosphoenolpyruvate. ATP + Pyruvate + H2O <=> AMP + Phosphoenolpyruvate + Orthophosphate (R00199, EC 2.7.9.2). Catalysed by pyruvate, water dikinase: ppsA (L3J17_15535). Alternatively: ATP + Pyruvate + Orthophosphate <=> AMP + Phosphoenolpyruvate + Diphosphate (R00206, EC 2.7.9.1). Catalysed by pyruvate, orthophosphate dikinase: ppdK (L3J17_15140).
(3) Phosphoenolpyruvate => Oxaloacetate. Orthophosphate + Oxaloacetate <=> H2O + Phosphoenolpyruvate + CO2 (R00345, EC 4.1.1.31). Catalysed by phosphoenolpyruvate carboxylase: L3J17_15720.
* Alternative to steps 2-3: Pyruvate => Oxaloacetate. ATP + Pyruvate + HCO3- <=> ADP + Orthophosphate + Oxaloacetate (R00344, EC 6.4.1.1). Catalysed by pyruvate carboxylase: L3J17_06550.
(4) Oxaloacetate <=> (S)-Malate. Reaction R00342 (mdh), as in step 10 of reaction sequence 3.
(5) (S)-Malate <=> Fumarate. Reaction R01082 (L3J17_13280, L3J17_13285), as in step 9 of reaction sequence 3.
(6) Fumarate <=> Succinate. Reaction R02164 (L3J17_13595, L3J17_15175, sdhC), as in step 8 of reaction sequence 3.
(7) Succinate <=> Succinyl-CoA. Reaction R00405 (sucD, sucC), as in step 7 of reaction sequence 3.
(8) Succinyl-CoA <=> 2-Oxoglutarate. Reaction R01197 (L3J17_04220, L3J17_04525, L3J17_08660, L3J17_03230, L3J17_04215, L3J17_04520, L3J17_08665, L3J17_04225, L3J17_04530, L3J17_04205), as in the alternative to steps 4-5 of reaction sequence 3.
(9) 2-Oxoglutarate <=> Isocitrate. Reaction R00267 (icd), as in step 3 of reaction sequence 3.
(10) Isocitrate => cis-Aconitate. Reaction R01900 (L3J17_08050), as in step 2 of reaction sequence 3.
(11) cis-Aconitate => Citrate. Reaction R01325 (L3J17_08050), as in step 2 of reaction sequence 3.
(12) Citrate => (3S)-Citryl-CoA. Reaction R01322.
(13) (3S)-Citryl-CoA => Oxaloacetate + Acetyl-CoA. Reaction R00354.

[Reaction sequence 10 (genes listed for only part of it)]
(1) CO2 + D-Ribulose 1,5-bisphosphate => 3-Phospho-D-glycerate. Reaction R00024.
(2) 3-Phospho-D-glycerate <=> 3-Phospho-D-glyceroyl phosphate. Reaction R01512 (L3J17_11365), as in step 7 of reaction sequence 2.
(3) 3-Phospho-D-glyceroyl phosphate <=> D-Glyceraldehyde 3-phosphate. Reaction R01061 (gap), as in step 6 of reaction sequence 2.
(4) D-Glyceraldehyde 3-phosphate <=> Glycerone phosphate. Reaction R01015 (tpiA), as in step 5 of reaction sequence 2.
(5) D-Glyceraldehyde 3-phosphate + Glycerone phosphate <=> D-Fructose 1,6-bisphosphate. Reaction R01068 (L3J17_08185, L3J17_08695), as in step 4 of reaction sequence 2.
(6) D-Fructose 1,6-bisphosphate => D-Fructose 6-phosphate. D-Fructose 1,6-bisphosphate + H2O <=> D-Fructose 6-phosphate + Orthophosphate (R00762, EC 3.1.3.11). Catalysed by fructose-1,6-bisphosphatase I: fbp (L3J17_08190).
(7) D-Fructose 6-phosphate + D-Glyceraldehyde 3-phosphate <=> D-Erythrose 4-phosphate + D-Xylulose 5-phosphate. Reaction R01067 (tkt, L3J17_06525, L3J17_06530), as in step 8 of reaction sequence 1.
(8) D-Erythrose 4-phosphate + Glycerone phosphate => Sedoheptulose 1,7-bisphosphate. Sedoheptulose 1,7-bisphosphate <=> Glycerone phosphate + D-Erythrose 4-phosphate (R01829, EC 4.1.2.13). Catalysed by fructose-bisphosphate aldolase, class II: L3J17_08185; fructose-bisphosphate aldolase, class I: L3J17_08695.
(9) From the product of step 7: D-Erythrose 4-phosphate + D-Fructose 6-phosphate <=> Sedoheptulose 7-phosphate + D-Glyceraldehyde 3-phosphate. Reaction R08575 (fsa, L3J17_01625), as in step 7 of reaction sequence 1.
(10) From the product of step 8: Sedoheptulose 1,7-bisphosphate => Sedoheptulose 7-phosphate. Reaction R01845.
(11) Sedoheptulose 7-phosphate + D-Glyceraldehyde 3-phosphate <=> D-Ribose 5-phosphate + D-Xylulose 5-phosphate. Reaction R01641 (tkt, L3J17_06525, L3J17_06530), as in step 6 of reaction sequence 1.
(12) D-Ribose 5-phosphate <=> D-Ribulose 5-phosphate. Reaction R01056 (rpiB), as in step 5 of reaction sequence 1.
(13) From the product of step 11: D-Xylulose 5-phosphate <=> D-Ribulose 5-phosphate. Reaction R01529 (rpe), as in step 4 of reaction sequence 1.
(14) D-Ribulose 5-phosphate => D-Ribulose 1,5-bisphosphate. Reaction R01523.

[Further reactions]
* Acetyl-CoA => Malonyl-CoA. ATP + Acetyl-CoA + HCO3- <=> ADP + Orthophosphate + Malonyl-CoA (R00742, EC 6.4.1.2). Catalysed by acetyl-CoA carboxylase, biotin carboxylase subunit: accC (L3J17_02510); acetyl-CoA carboxylase carboxyl transferase subunit alpha: L3J17_04515; acetyl-CoA carboxylase carboxyl transferase subunit beta: accD (L3J17_11355); acetyl-CoA carboxylase biotin carboxyl carrier protein: accB (L3J17_02515).
* Crotonoyl-CoA <=> (S)-3-Hydroxybutanoyl-CoA. (S)-3-Hydroxybutanoyl-CoA <=> Crotonoyl-CoA + H2O (R03026, EC 4.2.1.150). Catalysed by short-chain-enoyl-CoA hydratase: L3J17_01440.
* Glycine => L-Serine. 5,10-Methylenetetrahydrofolate + Glycine + H2O <=> Tetrahydrofolate + L-Serine (R00945, EC 2.1.2.1). Catalysed by glycine hydroxymethyltransferase: L3J17_05475.
* (S)-Malate <=> Pyruvate. (S)-Malate + NAD+ <=> Pyruvate + CO2 + NADH + H+ (R00214, EC 1.1.1.38). Catalysed by malate dehydrogenase (oxaloacetate-decarboxylating): L3J17_00660.
* Acetate => Acetyl-CoA. ATP + Acetate + CoA <=> AMP + Diphosphate + Acetyl-CoA (R00235, EC 6.2.1.1). Catalysed by acetyl-CoA synthetase: acsA (L3J17_03960).
* Acetyl-CoA => 5-Methyl-5,6,7,8-tetrahydromethanopterin. Acetyl-CoA + 5,6,7,8-Tetrahydromethanopterin <=> CoA + 5-Methyl-5,6,7,8-tetrahydromethanopterin + CO (R09096). Catalysed by acetyl-CoA decarbonylase/synthase, CODH/ACS complex subunit delta: L3J17_07125; acetyl-CoA decarbonylase/synthase, CODH/ACS complex subunit gamma: L3J17_07140.
* Oxaloacetate => Phosphoenolpyruvate. ATP + Oxaloacetate <=> ADP + Phosphoenolpyruvate + CO2 (R00341, EC 4.1.1.49). Catalysed by phosphoenolpyruvate carboxykinase (ATP): L3J17_03830.
* 3-Phospho-D-glycerate => 3-Phosphonooxypyruvate. 3-Phospho-D-glycerate + NAD+ <=> 3-Phosphonooxypyruvate + NADH + H+ (R01513, EC 1.1.1.95). Catalysed by D-3-phosphoglycerate dehydrogenase / 2-oxoglutarate reductase: L3J17_06990, serA (L3J17_10345).
* CO => Acetyl-CoA. Acetyl-CoA + Tetrahydrosarcinapterin <=> CoA + 5-Methyl-H4SPT + CO (R10219). Catalysed by acetyl-CoA decarbonylase/synthase, CODH/ACS complex subunit delta: L3J17_07125; acetyl-CoA decarbonylase/synthase, CODH/ACS complex subunit gamma: L3J17_07140.
* D-Ribose 5-phosphate <=> 5-Phospho-alpha-D-ribose 1-diphosphate. ATP + D-Ribose 5-phosphate <=> AMP + 5-Phospho-alpha-D-ribose 1-diphosphate (R01049, EC 2.7.6.1). Catalysed by ribose-phosphate pyrophosphokinase: prs (L3J17_05355), prs (L3J17_05365), L3J17_10420.
* 2-Oxoglutarate <=> L-Glutamate. L-Glutamate + NADP+ + H2O <=> 2-Oxoglutarate + Ammonia + NADPH + H+ (R00248, EC 1.4.1.3). Catalysed by glutamate dehydrogenase (NAD(P)+): L3J17_09925, L3J17_11405.
* (Z)-But-2-ene-1,2,3-tricarboxylate <=> (2S,3R)-3-Hydroxybutane-1,2,3-tricarboxylate. (2S,3R)-3-Hydroxybutane-1,2,3-tricarboxylate <=> (Z)-But-2-ene-1,2,3-tricarboxylate + H2O (R04425, EC 4.2.1.99). Catalysed by aconitate hydratase A / 2-methylisocitrate dehydratase: L3J17_08050.
* (S)-3-Hydroxybutanoyl-CoA <=> Acetoacetyl-CoA. (S)-3-Hydroxybutanoyl-CoA + NADP+ <=> Acetoacetyl-CoA + NADPH + H+ (R01976, EC 1.1.1.157). Catalysed by 3-hydroxybutyryl-CoA dehydrogenase: L3J17_12155.
* 2-Oxoglutarate => Succinyl-CoA. 2-Oxoglutarate + CoA + NAD+ <=> Succinyl-CoA + CO2 + NADH + H+ (R08549, EC 1.2.1.105). Catalysed by dihydrolipoyl dehydrogenase: lpdA.
* alpha-D-Glucose 6-phosphate <=> beta-D-Fructose 6-phosphate (R02740, EC 5.3.1.9). Catalysed by transaldolase / glucose-6-phosphate isomerase: L3J17_01625.
* Ammonia => Carbamoyl phosphate. ATP + Ammonia + HCO3- <=> ADP + Carbamoyl phosphate + H2O (R00150, EC 2.7.2.2). Catalysed by carbamate kinase: arcC (L3J17_14335).
* Links beta-D-Glucose and D-Glucono-1,5-lactone. beta-D-Glucose + NAD+ <=> D-Glucono-1,5-lactone + NADH + H+ (R01520, EC 1.1.1.47). Catalysed by glucose 1-dehydrogenase: L3J17_10000.
* Links beta-D-Glucose and D-Glucono-1,5-lactone. beta-D-Glucose + NADP+ <=> D-Glucono-1,5-lactone + NADPH + H+ (R01521, EC 1.1.1.47). Catalysed by glucose 1-dehydrogenase: L3J17_10000.

The pathway described above: Carbon metabolism - Candidatus Jettenia sp.
KEGG pathway jet01200
Class: Pathway map

Carbon metabolism is the most basic aspect of life. This map presents an overall view of central carbon metabolism, where the number of carbons is shown for each compound denoted by a circle, excluding a cofactor (CoA, CoM, THF, or THMPT) that is replaced by an asterisk. The map contains carbon utilization pathways of glycolysis (map00010), pentose phosphate pathway (map00030), and citrate cycle (map00020), and six known carbon fixation pathways (map00710 and map00720) as well as some pathways of methane metabolism (map00680). The six carbon fixation pathways are: (1) reductive pentose phosphate cycle (Calvin cycle) in plants and cyanobacteria that perform oxygenic photosynthesis, (2) reductive citrate cycle in photosynthetic green sulfur bacteria and some chemolithoautotrophs, (3) 3-hydroxypropionate bi-cycle in photosynthetic green nonsulfur bacteria, two variants of 4-hydroxybutyrate pathways in Crenarchaeota called (4) hydroxypropionate-hydroxybutyrate cycle and (5) dicarboxylate-hydroxybutyrate cycle, and (6) reductive acetyl-CoA pathway in methanogenic bacteria.

[Modules complete in this genome]
* Cysteine biosynthesis, serine => cysteine (M00021)
* Formaldehyde assimilation, ribulose monophosphate pathway (M00345)
* Citrate cycle, first carbon oxidation, oxaloacetate => 2-oxoglutarate (M00010)
* Citrate cycle, second carbon oxidation, 2-oxoglutarate => oxaloacetate (M00011)
* Glycolysis, core module involving three-carbon compounds (M00002)
* Pentose phosphate pathway (Pentose phosphate cycle) (M00004)
* PRPP biosynthesis, ribose-5P => PRPP (M00005)
* Pentose phosphate pathway, oxidative phase, glucose-6P => ribulose-5P (M00006)
* Glycolysis (Embden-Meyerhof pathway), glucose => pyruvate (M00001)
* Reductive acetyl-CoA pathway (Wood-Ljungdahl pathway) (M00377)
* Pentose phosphate pathway, non-oxidative phase, fructose-6P => ribose-5P (M00007)
* Citrate cycle (TCA cycle, Krebs cycle) (M00009)
* Glycine cleavage system (M00621)
* CAM (Crassulacean acid metabolism), dark (M00168)
* Pyruvate oxidation, pyruvate => acetyl-CoA (M00307)
